Cardiolipin Biosynthesis CL(i-12:0/i-18:0/i-20:0/a-13:0)[rac] (SMP0523182, PW551125)

Organism: Mus musculus
Category: Metabolite Pathway / Metabolic
Propagated by homology from PW481235

Reactions among these elements
1. Dihydroxyacetone phosphate + NADH => Glycerol 3-phosphate + NAD; catalysed by Glycerol-3-phosphate dehydrogenase [NAD(+)], cytoplasmic (Gpd1)
2. Isododecanoyl-CoA + Glycerol 3-phosphate => Coenzyme A + LysoPA(i-12:0/0:0); catalysed by Glycerol-3-phosphate acyltransferase
3. LysoPA(i-12:0/0:0) + Isooctadecanoyl-CoA => PA(i-12:0/i-18:0) + Coenzyme A; catalysed by 1-Acyl-sn-glycerol-3-phosphate acyltransferase epsilon
4. Cytidine triphosphate + PA(i-12:0/i-18:0) => Pyrophosphate + CDP-DG(i-12:0/i-18:0); catalysed by Phosphatidate cytidylyltransferase 2
5. CDP-DG(i-12:0/i-18:0) + Glycerol 3-phosphate => PGP(i-12:0/i-18:0) + Cytidine monophosphate; catalysed by CDP-diacylglycerol--glycerol-3-phosphate 3-phosphatidyltransferase, mitochondrial

Proteins
Glycerol-3-phosphate dehydrogenase [NAD(+)], cytoplasmic (Gpd1, P13707); Glycerol-3-phosphate dehydrogenase [NAD(+)], cytoplasmic (Gpd1, Q5DTS5); 1-Acyl-sn-glycerol-3-phosphate acyltransferase epsilon (Agpat5, Q9D1E8); 1-acyl-sn-glycerol-3-phosphate acyltransferase epsilon (Agpat5, Q8CGN6); Phosphatidate cytidylyltransferase 2 (Cds2, Q99L43); Phosphatidate cytidylyltransferase 2 (Cds2, Q6NSU1); CDP-diacylglycerol--glycerol-3-phosphate 3-phosphatidyltransferase, mitochondrial (Pgs1, Q8BHF7); CDP-diacylglycerol--glycerol-3-phosphate 3-phosphatidyltransferase, mitochondrial (Pgs1, Q8R4R7); Phosphatidylglycerophosphatase and protein-tyrosine phosphatase 1 (Ptpmt1, Q66GT5); Phosphatidylglycerophosphatase and protein-tyrosine phosphatase 1 (Ptpmt1, Q9D622); Glycerol-3-phosphate acyltransferase; Cardiolipin synthase

Genes in the diagram
Gpam, Crls1

Metabolites
CDP-DG(i-12:0/i-18:0); CDP-DG(i-20:0/a-13:0); Coenzyme A; Cytidine monophosphate; Cytidine triphosphate; Dihydroxyacetone phosphate; Glycerol 3-phosphate; Hydrogen Ion; Isododecanoyl-CoA; Isooctadecanoyl-CoA; LysoPA(i-12:0/0:0); NAD; NADH; PA(i-12:0/i-18:0); PG(16:0/16:0); PGP(i-12:0/i-18:0); Phosphate; Pyrophosphate; Water

Summary
Cardiolipin (CL) is an important component of the inner mitochondrial membrane where it constitutes about 20% of the total lipid composition. It is essential for the optimal function of numerous enzymes that are involved in mitochondrial energy metabolism (Wikipedia). Cardiolipin biosynthesis occurs mainly in the mitochondria, but there also exists an alternative synthesis route for CDP-diacylglycerol that takes place in the endoplasmic reticulum. This second route may supplement this pathway. All membrane-localized enzymes are coloured dark green in the image. First, dihydroxyacetone phosphate (or glycerone phosphate) from glycolysis is used by the cytosolic enzyme glycerol-3-phosphate dehydrogenase [NAD(+)] to synthesize sn-glycerol 3-phosphate. Second, the mitochondrial outer membrane enzyme glycerol-3-phosphate acyltransferase esterifies an acyl-group to the sn-1 position of sn-glycerol 3-phosphate to form 1-acyl-sn-glycerol 3-phosphate (lysophosphatidic acid or LPA). Third, the enzyme 1-acyl-sn-glycerol-3-phosphate acyltransferase converts LPA into phosphatidic acid (PA or 1,2-diacyl-sn-glycerol 3-phosphate) by esterifying an acyl-group to the sn-2 position of the glycerol backbone. PA is then transferred to the inner mitochondrial membrane to continue cardiolipin synthesis. Fourth, magnesium-dependent phosphatidate cytidylyltransferase catalyzes the conversion of PA into CDP-diacylglycerol. Fifth, CDP-diacylglycerol--glycerol-3-phosphate 3-phosphatidyltransferase synthesizes phosphatidylglycerophosphate (PGP). Sixth, phosphatidylglycerophosphatase and protein-tyrosine phosphatase dephosphorylates PGP to form phosphatidylglycerol (PG). Last, cardiolipin synthase catalyzes the synthesis of cardiolipin by transferring a phosphatidyl group from a second CDP-diacylglycerol to PG. It requires a divalent metal cation cofactor.

References
PMID 3027100, PMID 3755721, PMID 3015943, PMID 1721057, PMID 16682971, PMID 16141072